One subsystem of EMBL GEMs Staphylococcus warneri SG1, a genome-scale metabolic model of Staphylococcus warneri SG1: 8 reactions and 3 genes.
The model file names no subsystems; reactions are grouped by the subsystem or pathway that their identifiers have in BiGG, VMH, KEGG or MetaCyc, so a group may be only a fragment of its pathway.

- Cadmium [periplasm] => Cadmium [cytosol]. Cadmium (+2) transport in via permease (no H+), encoded by WP_002465827.1.
- Co2+ [periplasm] => Co2+ [cytosol]. Cobalt transport in via permease (no H+), encoded by WP_002465827.1.
- Cu2+ [periplasm] => Cu2+ [cytosol]. Copper transport in via permease (no H+), encoded by WP_002465827.1.
- Potassium [cytosol] + H+ [periplasm] => H+ [cytosol] + Potassium [periplasm]. Potassium transport out via proton antiport (periplasm), encoded by WP_015364752.1.
- Mn2+ [periplasm] => Mn2+ [cytosol]. Manganese transport in via permease (no H+), encoded by WP_002465827.1.
- Sodium [cytosol] + H+ [periplasm] => H+ [cytosol] + Sodium [periplasm]. Sodium transport out via proton antiport (cytoplasm to periplasm), encoded by WP_002466960.1 or WP_015364752.1.
- Ammonium [periplasm] <=> Ammonium [cytosol]. Ammonia reversible transport (periplasm), spontaneous (no gene).
- Zinc [periplasm] => Zinc [cytosol]. Zinc transport in via permease (no H+), encoded by WP_002465827.1.

Genes: WP_002465827.1, WP_015364752.1, WP_002466960.1

Subsystem: Inorganic Ion Transport and Metabolism